Cardiolipin Biosynthesis CL(16:0/18:2(9Z,12Z)/22:5(7Z,10Z,13Z,16Z,19Z)/18:2(9Z,12Z)) (SMP0027298, PW028175)

Organism: Homo sapiens
Category: Metabolic

Steps:
1. NADH + Dihydroxyacetone phosphate + Hydrogen Ion => NAD + Glycerol 3-phosphate; catalyst: Glycerol-3-phosphate dehydrogenase [NAD(+)], cytoplasmic (GPD1)
2. Palmityl-CoA + Glycerol 3-phosphate => Coenzyme A + LPA(16:0/0:0); catalyst: Glycerol-3-phosphate acyltransferase 1, mitochondrial (GPAM)
3. Linoleoyl-CoA + LPA(16:0/0:0) => Coenzyme A + PA(16:0/18:2(9Z,12Z)); catalyst: 1-acyl-sn-glycerol-3-phosphate acyltransferase epsilon (AGPAT5)
4. Cytidine triphosphate + PA(16:0/18:2(9Z,12Z)) => CDP-DG(16:0/18:2(9Z,12Z)) + Pyrophosphate; catalyst: Phosphatidate cytidylyltransferase 2 (CDS2); EC 2.7.7.41
5. CDP-DG(16:0/18:2(9Z,12Z)) + Glycerol 3-phosphate => Cytidine monophosphate + PGP(16:0/18:2(9Z,12Z)); catalyst: CDP-diacylglycerol--glycerol-3-phosphate 3-phosphatidyltransferase, mitochondrial (PGS1); EC 2.7.8.5
6. Water + PGP(16:0/18:2(9Z,12Z)) => PG(16:0/18:2(9Z,12Z)) + Phosphate; catalyst: Phosphatidylglycerophosphatase and protein-tyrosine phosphatase 1 (PTPMT1)
7. CDP-DG(22:5(7Z,10Z,13Z,16Z,19Z)/18:2(9Z,12Z)) + PG(16:0/18:2(9Z,12Z)) => Cytidine monophosphate + CL(16:0/18:2(9Z,12Z)/22:5(7Z,10Z,13Z,16Z,19Z)/18:2(9Z,12Z)); catalyst: Cardiolipin synthase (CRLS1)

Linked pathways:
Glycolysis via Dihydroxyacetone phosphate

Proteins:
Phosphatidate cytidylyltransferase 2 (CDS2, O95674); Cardiolipin synthase (CRLS1, Q9UJA2); CDP-diacylglycerol--glycerol-3-phosphate 3-phosphatidyltransferase, mitochondrial (PGS1, Q32NB8); Glycerol-3-phosphate acyltransferase 1, mitochondrial (GPAM, Q9HCL2); Glycerol-3-phosphate dehydrogenase [NAD(+)], cytoplasmic (GPD1, P21695); Phosphatidylglycerophosphatase and protein-tyrosine phosphatase 1 (PTPMT1, Q8WUK0); 1-acyl-sn-glycerol-3-phosphate acyltransferase epsilon (AGPAT5, Q9NUQ2)

Metabolites:
CDP-DG(16:0/18:2(9Z,12Z)); CDP-DG(22:5(7Z,10Z,13Z,16Z,19Z)/18:2(9Z,12Z)); CL(16:0/18:2(9Z,12Z)/22:5(7Z,10Z,13Z,16Z,19Z)/18:2(9Z,12Z)); Coenzyme A; Cytidine monophosphate; Cytidine triphosphate; Dihydroxyacetone phosphate; Glycerol 3-phosphate; Hydrogen Ion; LPA(16:0/0:0); Linoleoyl-CoA; NAD; NADH; PA(16:0/18:2(9Z,12Z)); PG(16:0/18:2(9Z,12Z)); PGP(16:0/18:2(9Z,12Z)); Palmityl-CoA; Phosphate; Pyrophosphate; Water

Description:
Cardiolipin (CL) is an important component of the inner mitochondrial membrane where it constitutes about 20% of the total lipid composition. It is essential for the optimal function of numerous enzymes that are involved in mitochondrial energy metabolism. (Wikipedia) Cardiolipin biosynthesis occurs mainly in the mitochondria, but there also exists an alternative synthesis route for CDP-diacylglycerol that takes place in the endoplasmic reticulum. This second route may supplement this pathway. All membrane-localized enzymes are coloured dark green in the image. First, dihydroxyacetone phosphate (or glycerone phosphate) from glycolysis is used by the cytosolic enzyme glycerol-3-phosphate dehydrogenase [NAD(+)] to synthesize sn-glycerol 3-phosphate. Second, the mitochondrial outer membrane enzyme glycerol-3-phosphate acyltransferase esterifies an acyl-group to the sn-1 position of sn-glycerol 3-phosphate to form 1-acyl-sn-glycerol 3-phosphate (lysophosphatidic acid or LPA). Third, the enzyme 1-acyl-sn-glycerol-3-phosphate acyltransferase converts LPA into phosphatidic acid (PA or 1,2-diacyl-sn-glycerol 3-phosphate) by esterifying an acyl-group to the sn-2 position of the glycerol backbone. PA is then transferred to the inner mitochondrial membrane to continue cardiolipin synthesis. Fourth, magnesium-dependent phosphatidate cytidylyltransferase catalyzes the conversion of PA into CDP-diacylglycerol. Fifth, CDP-diacylglycerol--glycerol-3-phosphate 3-phosphatidyltransferase synthesizes phosphatidylglycerophosphate (PGP). Sixth, phosphatidylglycerophosphatase and protein-tyrosine phosphatase dephosphorylates PGP to form phosphatidylglycerol (PG). Last, cardiolipin synthase catalyzes the synthesis of cardiolipin by transferring a phosphatidyl group from a second CDP-diacylglycerol to PG. It requires a divalent metal cation cofactor.

References:
PMID 16678169, PMID 21173190, PMID 22409430, PMID 18238778, PMID 16460752, PMID 24549054, PMID 7772607, PMID 14702039, PMID 17974005